# Nitrogen metabolism - Arthrobacter sp. 7749
KEGG pathway artq00910
Organism: Arthrobacter sp. 7749 (Prokaryotes > Bacteria > Actinomycetota > Arthrobacter)
Derived from the reference map by orthology, which does not show that the pathway is active here.
Class: Metabolism > Energy metabolism

[Assimilatory nitrate reduction, nitrate => ammonia (module M00531, partly present)]
1. Nitrate <=> Nitrite. Nitrite + Acceptor + H2O <=> Nitrate + Reduced acceptor (R00798, EC 1.7.99.-). Catalysed by assimilatory nitrate reductase electron transfer subunit: CGQ24_03260; assimilatory nitrate reductase catalytic subunit: CGQ24_03265.
2. Nitrite => Ammonia. Ammonia + 3 NAD+ + 2 H2O <=> Nitrite + 3 NADH + 3 H+ (R00787, EC 1.7.1.15). Catalysed by nitrite reductase (NADH) large subunit: CGQ24_04550; nitrite reductase (NADH) small subunit: nirD (CGQ24_04545).

[Further reactions]
- Ammonia => L-Glutamine. ATP + L-Glutamate + Ammonia <=> ADP + Orthophosphate + L-Glutamine (R00253, EC 6.3.1.2). Catalysed by glutamine synthetase: glnA (CGQ24_07895), glnA (CGQ24_07910), CGQ24_16175.
- L-Glutamate <=> Ammonia. L-Glutamate + NAD+ + H2O <=> 2-Oxoglutarate + Ammonia + NADH + H+ (R00243, EC 1.4.1.2). Catalysed by glutamate dehydrogenase: CGQ24_07725.
- L-Glutamate <=> Ammonia. L-Glutamate + NADP+ + H2O <=> 2-Oxoglutarate + Ammonia + NADPH + H+ (R00248, EC 1.4.1.13, 1.4.1.4). Catalysed by glutamate dehydrogenase (NADP+): CGQ24_05685; glutamate synthase (NADPH) large chain: CGQ24_08675; glutamate synthase (NADPH) small chain: gltD (CGQ24_08680).
- L-Glutamine => L-Glutamate. 2 L-Glutamate + NADP+ <=> L-Glutamine + 2-Oxoglutarate + NADPH + H+ (R00114, EC 1.4.1.13). Catalysed by glutamate synthase (NADPH) large chain: CGQ24_08675; glutamate synthase (NADPH) small chain: gltD.
- CO2 => HCO3-. HCO3- + H+ <=> CO2 + H2O (R10092, EC 4.2.1.1). Catalysed by carbonic anhydrase: CGQ24_03830, CGQ24_15310.
- 2-Nitropropane => Nitrite. Ethylnitronate + Oxygen + Reduced FMN <=> Acetaldehyde + Nitrite + FMN + H2O (R00025, EC 1.13.12.16). Catalysed by nitronate monooxygenase: CGQ24_00005.

[Other genes on the map]
- CGQ24_03270: MFS transporter [K02575]
